Others in Lactobacillus johnsonii ATCC 33200
Subsystem of AGORA2 Lactobacillus johnsonii ATCC 33200, a genome-scale metabolic model of Lactobacillus johnsonii ATCC 33200, version 2.01. It holds 3 reactions and 7 genes.
Reactions are grouped by the subsystem they have in other AGORA2 strains.

1. Trimetaphosphate hydrolase
   Water + Trimetaphosphate <-> proton + triphosphate(5-)  (cytoplasm)
   Genes: WP_004895781.1

2. triphosphoribosyl-dephospho-CoA synthase
   ATP + Dephospho-CoA + proton <-> Adenine + 2-(5-triphosphoribosyl)-3-dephospho-CoA  (cytoplasm)
   Genes: FC22_RS00885 or FC22_RS07255 or WP_004896378.1 or FC22_RS00910 or WP_004894147.1

3. Peptide-methionine thioredoxin-disulfide S-oxidoreductase
   Water + Peptide-L-methionine + Oxidized thioredoxin <-> Peptide-L-methionine (R)-S-oxide + Reduced thioredoxin  (cytoplasm)
   Genes: FC22_RS01115

Genes: WP_004895781.1, FC22_RS00885, FC22_RS07255, WP_004896378.1, FC22_RS00910, WP_004894147.1, FC22_RS01115